Sphingolipid metabolism in Atopobium parvulum (metagenomic species pangenome msp_1191c)
Subsystem of Gut microbiome atlas model msp_1191c, a genome-scale metabolic model of Atopobium parvulum (metagenomic species pangenome msp_1191c). It holds 4 reactions.
The model file names no subsystems; reactions are grouped by the subsystem or pathway that their identifiers have in BiGG, VMH, KEGG or MetaCyc, so a group may be only a fragment of its pathway.

- H2O + LacCer -> beta D-Galactose + Glucocerebroside in the cytosol. beta-D-Galactosyl-1,4-beta-D-glucosylceramide galactohydrolase (EC 3.2.1.23), no gene assigned.
- H2O + Glucocerebroside -> D-Glucose + Ceramide in the cytosol. D-Glucosyl-N-acylsphingosine glucohydrolase (EC 3.2.1.45), no gene assigned.
- H2O + LacCer -> Galactose + Glucocerebroside in the cytosol. beta-D-Galactosyl-1,4-beta-D-glucosylceramide galactohydrolase (EC 3.2.1.23), no gene assigned.
- H2O + Digalactosylceramide -> Galactose + Cerebroside in the cytosol. Digalactosylceramide galactohydrolase (EC 3.2.1.22), no gene assigned.